Cardiolipin Biosynthesis CL(20:1(11Z)/20:1(11Z)/20:1(13Z)/20:1(13Z)) (SMP0082202, PW083218)

Organism: Arabidopsis thaliana
Category: Metabolite Pathway / Metabolic

Summary:
Cardiolipin (CL) is an important component of the inner mitochondrial membrane, and it is essential for the optimal function of numerous enzymes that are involved in mitochondrial energy metabolism (Wikipedia). Cardiolipin biosynthesis occurs mainly in the mitochondria. All membrane-localized enzymes are coloured dark green in the image. First, dihydroxyacetone phosphate (or glycerone phosphate) from glycolysis is used by the chloroplastic enzyme glycerol-3-phosphate dehydrogenase [NAD(+)] to synthesize sn-glycerol 3-phosphate. Second, the mitochondrial enzyme glycerol-3-phosphate acyltransferase esterifies an acyl-group to the sn-1 position of sn-glycerol 3-phosphate to form 1-acyl-sn-glycerol 3-phosphate (lysophosphatidic acid or LPA). Third, the enzyme 1-acyl-sn-glycerol-3-phosphate acyltransferase converts LPA into phosphatidic acid (PA or 1,2-diacyl-sn-glycerol 3-phosphate) by esterifying an acyl-group to the sn-2 position of the glycerol backbone. PA is then transferred to the inner mitochondrial membrane to continue cardiolipin synthesis. Fourth, magnesium-dependent phosphatidate cytidylyltransferase catalyzes the conversion of PA into CDP-diacylglycerol. Fifth, CDP-diacylglycerol--glycerol-3-phosphate 3-phosphatidyltransferase synthesizes phosphatidylglycerophosphate (PGP). Sixth, phosphatidylglycerophosphatase and protein-tyrosine phosphatase dephosphorylates PGP to form phosphatidylglycerol (PG). Last, cardiolipin synthase catalyzes the synthesis of cardiolipin by transferring a phosphatidyl group from a second CDP-diacylglycerol to PG. It requires a divalent metal cation cofactor.

Reactions:
1. NADH + Dihydroxyacetone phosphate + Hydrogen Ion => NAD + Glycerol 3-phosphate; catalyst: Glycerol-3-phosphate dehydrogenase [NAD(+)], chloroplastic (DHAPRD)
2. Gondoyl-CoA + Glycerol 3-phosphate => Coenzyme A + LPA(20:1(11Z)/0:0); catalyst: glycerol-3-phosphate acyltransferase 1 (GPAT1)
3. Gondoyl-CoA + LPA(20:1(11Z)/0:0) => Coenzyme A + PA(20:1(11Z)/20:1(11Z)); catalyst: 1-acyl-sn-glycerol-3-phosphate acyltransferase 3 (LPAT3)
4. Transport: PA(20:1(11Z)/20:1(11Z)) [Mitochondrial Outer Membrane] => PA(20:1(11Z)/20:1(11Z)) [Mitochondrial Inner Membrane]
5. Cytidine triphosphate + PA(20:1(11Z)/20:1(11Z)) => CDP-DG(20:1(11Z)/20:1(11Z)) + Pyrophosphate; catalyst: Phosphatidate cytidylyltransferase 1 (CDS1); EC 2.7.7.41
6. CDP-DG(20:1(11Z)/20:1(11Z)) + Glycerol 3-phosphate => Cytidine monophosphate + PGP(20:1(11Z)/20:1(11Z)); catalyst: CDP-diacylglycerol--glycerol-3-phosphate 3-phosphatidyltransferase 1, chloroplastic (PGP1); EC 2.7.8.5
7. Water + PGP(20:1(11Z)/20:1(11Z)) => PG(20:1(11Z)/20:1(11Z)) + Phosphate; catalyst: Putative dual specificity protein phosphatase DSP8 (AT2G35680)
8. PG(20:1(11Z)/20:1(11Z)) + CDP-DG(20:1(13Z)/20:1(13Z)) => Cytidine monophosphate + CL(20:1(11Z)/20:1(11Z)/20:1(13Z)/20:1(13Z)); catalyst: Cardiolipin synthase (CMP-forming), mitochondrial (CLS)

Linked pathways:
Glycolysis via Dihydroxyacetone phosphate

Proteins:
Cardiolipin synthase (CMP-forming), mitochondrial (CLS, Q93YW7); Phosphatidate cytidylyltransferase 1 (CDS1, O04928); 1-acyl-sn-glycerol-3-phosphate acyltransferase 3 (LPAT3, Q9SYC8); Putative dual specificity protein phosphatase DSP8 (AT2G35680, Q9ZQP1); glycerol-3-phosphate acyltransferase 1 (GPAT1, Q9SHJ5); CDP-diacylglycerol--glycerol-3-phosphate 3-phosphatidyltransferase 1, chloroplastic (PGP1, O80952); Glycerol-3-phosphate dehydrogenase [NAD(+)] 1, chloroplastic (DHAPRD, Q9SCX9)

Metabolites:
CDP-DG(20:1(11Z)/20:1(11Z)); CDP-DG(20:1(13Z)/20:1(13Z)); CL(20:1(11Z)/20:1(11Z)/20:1(13Z)/20:1(13Z)); Coenzyme A; Cytidine monophosphate; Cytidine triphosphate; Dihydroxyacetone phosphate; Glycerol 3-phosphate; Gondoyl-CoA; Hydrogen Ion; LPA(20:1(11Z)/0:0); NAD; NADH; PA(20:1(11Z)/20:1(11Z)); PG(20:1(11Z)/20:1(11Z)); PGP(20:1(11Z)/20:1(11Z)); Phosphate; Pyrophosphate; Water

References:
PMID 22409430, PMID 22303259, PMID 9628582, PMID 27862469, PMID 14593172, PMID 12897259, PMID 11130712, PMID 14993207, PMID 9085581, PMID 12068104, PMID 10617197